Arginine and proline metabolism in an organism or community that the file does not name
Subsystem of P3_G9 (Mvgnu/glyclact), a genome-scale metabolic model of an organism or community that the file does not name. It holds 33 reactions and 44 genes.
The model file names no subsystems; reactions are grouped by the subsystem or pathway that their identifiers have in BiGG, VMH, KEGG or MetaCyc, so a group may be only a fragment of its pathway.

reaction | equation | compartment | EC | gene rule | PMID
ACODA: Acetylornithine deacetylase | N2-Acetyl-L-ornithine + H2O -> Acetate + Ornithine | cytosol | 3.5.1.14, 3.5.1.16 | FAFGDGMC_04090 or FAFGDGMC_04827 | -
OCBT: Ornithine carbamoyltransferase | Carbamoyl phosphate + Ornithine <-> L-Citrulline + H+ + Phosphate | cytosol | 2.1.3.3 | FAFGDGMC_06239 | -
ARGSS: Argininosuccinate synthase | L-Aspartate + ATP + L-Citrulline -> AMP + N(omega)-(L-Arginino)succinate + H+ + Diphosphate | cytosol | 6.3.4.5 | FAFGDGMC_06238 | -
ARGSL: Argininosuccinate lyase | N(omega)-(L-Arginino)succinate <-> L-Arginine + Fumarate | cytosol | 4.3.2.1 | FAFGDGMC_06237 | -
ARGDC: Arginine decarboxylase | L-Arginine + H+ -> Agmatine + CO2 | cytosol | 4.1.1.19 | FAFGDGMC_04129 | -
AGMT: Agmatinase | Agmatine + H2O -> Putrescine + Urea | cytosol | 3.5.3.11 | FAFGDGMC_04221 | -
PTRCAT1: Putrescine acetyltransferase | Acetyl-CoA + Putrescine -> N Acetylputrescine + CoA + H+ | cytosol | 2.3.1.57 | FAFGDGMC_01745 or FAFGDGMC_01757 | -
APRTO2: N acetylputrescine oxygen oxireductase  deaminating | N Acetylputrescine + H2O + O2 -> Hydrogen peroxide + N4 Acetylaminobutanal + Ammonium | cytosol | 1.4.3.4 | FAFGDGMC_05557 | -
NABTNO: N4 AcetylaminobutanalNAD oxidoreductase | H2O + N4 Acetylaminobutanal + NAD+ -> 4 Acetamidobutanoate + 2 H+ + NADH | cytosol | 1.2.1.3 | FAFGDGMC_01586 or FAFGDGMC_03208 or FAFGDGMC_03609 | -
PTRCTA: Putrescine Transaminase | 2-Oxoglutarate + Putrescine -> 4-Aminobutanal + L-Glutamate | cytosol | 2.6.1.29, 2.6.1.82 | FAFGDGMC_04260 | -
ABUTD: Aminobutyraldehyde dehydrogenase | 4-Aminobutanal + H2O + NAD+ -> 4-Aminobutanoate + 2 H+ + NADH | cytosol | 1.2.1.-, 1.2.1.19, 1.2.1.3 | FAFGDGMC_00639 or FAFGDGMC_01586 or FAFGDGMC_03208 or FAFGDGMC_03609 | -
ABTA: 4-aminobutyrate transaminase | 4-Aminobutanoate + 2-Oxoglutarate -> L-Glutamate + Succinic semialdehyde | cytosol | 2.6.1.19 | FAFGDGMC_01097 | -
ACGS: N-acetylglutamate synthase | Acetyl-CoA + L-Glutamate -> N-Acetyl-L-glutamate + CoA + H+ | cytosol | 2.3.1.1 | FAFGDGMC_02796 or FAFGDGMC_06242 | -
ACGK: Acetylglutamate kinase | N-Acetyl-L-glutamate + ATP -> N-Acetyl-L-glutamyl 5-phosphate + ADP | cytosol | 2.7.2.8 | FAFGDGMC_06241 | -
AGPR: N-acetyl-g-glutamyl-phosphate reductase | N-Acetyl-L-glutamate 5-semialdehyde + NADP+ + Phosphate <-> N-Acetyl-L-glutamyl 5-phosphate + H+ + NADPH | cytosol | 1.2.1.38 | FAFGDGMC_03322 or FAFGDGMC_06243 | -
ACOTA: Acetylornithine transaminase | N2-Acetyl-L-ornithine + 2-Oxoglutarate <-> N-Acetyl-L-glutamate 5-semialdehyde + L-Glutamate | cytosol | 2.6.1.11 | FAFGDGMC_01097 or FAFGDGMC_06240 | -
GLU5K: Glutamate 5-kinase | ATP + L-Glutamate -> ADP + L-Glutamate 5-phosphate | cytosol | 2.7.2.11 | FAFGDGMC_00606 | -
G5SD: Glutamate-5-semialdehyde dehydrogenase | L-Glutamate 5-phosphate + H+ + NADPH -> L-Glutamate 5-semialdehyde + NADP+ + Phosphate | cytosol | 1.2.1.41 | FAFGDGMC_00607 | -
ORNTA: Ornithine transaminase | 2-Oxoglutarate + Ornithine <-> L-Glutamate 5-semialdehyde + L-Glutamate | cytosol | 2.6.1.13 | FAFGDGMC_01097 or FAFGDGMC_04222 | -
SSALx: Succinate-semialdehyde dehydrogenase (NAD) | H2O + NAD+ + Succinic semialdehyde -> 2 H+ + NADH + Succinate | cytosol | 1.2.1.16, 1.2.1.24 | FAFGDGMC_01216 | -
SPMS: Spermidine synthase | S-Adenosylmethioninamine + Putrescine -> 5-Methylthioadenosine + H+ + Spermidine | cytosol | 2.5.1.16 | FAFGDGMC_03743 or FAFGDGMC_06456 | -
MTAN: Methylthioadenosine nucleosidase | 5-Methylthioadenosine + H2O -> 5-Methylthio-D-ribose + Adenine | cytosol | 3.2.2.16, 3.2.2.9 | FAFGDGMC_03886 or FAFGDGMC_04109 | -
MTRK: 5-methylthioribose kinase | 5-Methylthio-D-ribose + ATP -> 5-Methylthio-5-deoxy-D-ribose 1-phosphate + ADP + H+ | cytosol | 2.7.1.100 | FAFGDGMC_04327 | -
MTRI: 5-methylthioribose-1-phosphate isomerase | 5-Methylthio-5-deoxy-D-ribose 1-phosphate <-> 5-Methylthio-5-deoxy-D-ribulose 1-phosphate | cytosol | 5.3.1.23 | FAFGDGMC_04328 | -
MDRPD: 5-Methylthio-5-deoxy-D-ribulose 1-phosphate dehydratase | 5-Methylthio-5-deoxy-D-ribulose 1-phosphate -> 2,3-diketo-5-methylthio-1-phosphopentane + H2O | cytosol | 4.2.1.109 | FAFGDGMC_00611 | -
ADMDC: Adenosylmethionine decarboxylase | S-Adenosyl-L-methionine + H+ -> S-Adenosylmethioninamine + CO2 | cytosol | 4.1.1.50 | FAFGDGMC_00287 or FAFGDGMC_03205 or FAFGDGMC_04960 | -
AMPTASEPG: Aminopeptidase (pro-gly) | H2O + L-Prolinylglycine -> Glycine + L-Proline | cytosol | - | FAFGDGMC_01136 | -
PRO1x: Proline oxidase  L proline  NAD | NAD+ + L-Proline -> 1-Pyrroline-5-carboxylate + 2 H+ + NADH | cytosol | 1.5.1.2, 1.5.99.8 | FAFGDGMC_03112 | -
P5CD: 1-pyrroline-5-carboxylate dehydrogenase | 1-Pyrroline-5-carboxylate + 2 H2O + NAD+ -> L-Glutamate + H+ + NADH | cytosol | 1.2.1.88, 1.5.1.12 | FAFGDGMC_03111 | -
P5CR: Pyrroline-5-carboxylate reductase | 1-Pyrroline-5-carboxylate + 2 H+ + NADPH -> NADP+ + L-Proline | cytosol | 1.5.1.2 | FAFGDGMC_00608 or FAFGDGMC_02810 | -
PROD2: Proline dehydrogenase | FAD + L-Proline -> 1-Pyrroline-5-carboxylate + FADH2 + H+ | cytosol | 1.5.-.-, 1.5.99.8 | FAFGDGMC_01430 | -
P5CRx: Pyrroline-5-carboxylate reductase(nadh) | 1-Pyrroline-5-carboxylate + 2 H+ + NADH -> NAD+ + L-Proline | cytosol | 1.5.1.2, 1.5.99.8 | FAFGDGMC_02810 | -
CBPS: Carbamoyl-phosphate synthase (glutamine-hydrolysing) | 2 ATP + L-Glutamine + H2O + Bicarbonate -> 2 ADP + Carbamoyl phosphate + L-Glutamate + 2 H+ + Phosphate | cytosol | 6.3.5.5 | FAFGDGMC_04181 or (FAFGDGMC_04181 and FAFGDGMC_04182) | -